One subsystem of Path2Models BMID000000141416, a genome-scale metabolic model of Enterococcus faecalis (strain ATCC 700802 / V583): 26 reactions and 18 genes.
The model assigns no subsystems; reactions are grouped by the KEGG pathway of their KEGG reaction, so a group may be only a fragment of its pathway. Arrows are two-way because the pipeline did not curate directions.

1. 5,10-Methylenetetrahydrofolate:dUMP C-methyltransferase, EC 2.1.1.45
   (6R)-5,10-methylenetetrahydrofolate + dUMP <-> dTMP + dihydrofolate(2-)  (intracellular)
   Genes: EF1576 or MetaCyc_GHI1_1562_MONOMER

2. 5,6,7,8-tetrahydrofolate:NAD+ oxidoreductase, EC 1.5.1.3
   H(+) + NADH(2-) + dihydrofolate(2-) <-> (6S)-5,6,7,8-tetrahydrofolate + NAD(+)  (intracellular)
   Genes: EF1577

3. dihydrofolate:NAD+ oxidoreductase, EC 1.5.1.3
   H(+) + NADH(2-) + folate <-> dihydrofolate(2-) + NAD(+)  (intracellular)
   Genes: EF1577

4. 5,6,7,8-tetrahydrofolate:NADP+ oxidoreductase, EC 1.5.1.3
   H(+) + dihydrofolate(2-) + NADPH <-> NADP(+) + (6S)-5,6,7,8-tetrahydrofolate  (intracellular)
   Genes: EF1577 or MetaCyc_GHI1_1563_MONOMER

5. dihydrofolate:NADP+ oxidoreductase, EC 1.5.1.3
   H(+) + NADPH + folate <-> dihydrofolate(2-) + NADP(+)  (intracellular)
   Genes: EF1577

6. 5,10-methylenetetrahydrofolate:NADP+ oxidoreductase, EC 1.5.1.5
   (6R)-5,10-methylenetetrahydrofolate + NADP(+) <-> (6R)-5,10-methenyltetrahydrofolate + NADPH  (intracellular)
   Genes: EF0978 or MetaCyc_GHI1_954_MONOMER

7. R04326, EC 2.1.2.2
   H2O + N(1)-(5-phospho-D-ribosyl)glycinamide(1-) + (6R)-5,10-methenyltetrahydrofolate <-> 2 H(+) + N(2)-formyl-N(1)-(5-phospho-D-ribosyl)glycinamide(2-) + (6S)-5,6,7,8-tetrahydrofolate  (intracellular)
   Genes: EF1779

8. 10-Formyltetrahydrofolate:5'-phosphoribosylglycinamide formyltransferase, EC 2.1.2.2
   H(+) + N(2)-formyl-N(1)-(5-phospho-D-ribosyl)glycinamide(2-) + (6S)-5,6,7,8-tetrahydrofolate <-> 10-formyltetrahydrofolate(2-) + N(1)-(5-phospho-D-ribosyl)glycinamide(1-)  (intracellular)
   Genes: EF1779 or EF1725 or EF1778 or MetaCyc_GHI1_1754_MONOMER

9. 10-Formyltetrahydrofolate:5'-phosphoribosyl-5-amino-4-imidazolecarboxamide formyltransferase, EC 2.1.2.3
   10-formyltetrahydrofolate(2-) + 5-amino-1-(5-phospho-D-ribosyl)imidazole-4-carboxamide(2-) <-> 5-formamido-1-(5-phospho-D-ribosyl)imidazole-4-carboxamide(2-) + (6S)-5,6,7,8-tetrahydrofolate  (intracellular)
   Genes: EF1778 or EF1725 or EF1779 or MetaCyc_GHI1_1753_MONOMER

10. 5,10-Methylenetetrahydrofolate:glycine hydroxymethyltransferase, EC 2.1.2.1
   (6R)-5,10-methylenetetrahydrofolate + H2O + glycine <-> L-serine + (6S)-5,6,7,8-tetrahydrofolate  (intracellular)
   Genes: EF2550 or MetaCyc_GHI1_2497_MONOMER

11. 10-Formyltetrahydrofolate:L-methionyl-tRNA N-formyltransferase, EC 2.1.2.9
   (6S)-5,6,7,8-tetrahydrofolate + N-formylmethionyl-tRNA(fMet) <-> 10-formyltetrahydrofolate(2-) + Met-tRNA(Met)  (intracellular)
   Genes: EF3123

12. 5,10-Methenyltetrahydrofolate 5-hydrolase (decyclizing), EC 3.5.4.9, 6.3.4.3
   H2O + (6R)-5,10-methenyltetrahydrofolate <-> H(+) + 10-formyltetrahydrofolate(2-)  (intracellular)
   Genes: EF0978 or MetaCyc_GHI1_954_MONOMER

13. Formate:tetrahydrofolate ligase (ADP-forming), EC 3.5.4.9, 6.3.4.3
   ATP + formate + (6S)-5,6,7,8-tetrahydrofolate <-> 10-formyltetrahydrofolate(2-) + ADP + phosphate  (intracellular)
   Genes: EF1725 or EF1778 or EF1779 or MetaCyc_GHI1_1703_MONOMER

14. 10-Formyltetrahydrofolate amidohydrolase, EC 3.5.1.10
   H2O + 10-formyltetrahydrofolate(2-) <-> H(+) + formate + (6S)-5,6,7,8-tetrahydrofolate  (intracellular)

15. 5,6,7,8-tetrahydrofolate:NAD+ oxidoreductase, EC 1.5.1.3
   2 H(+) + 2 NADH(2-) + folate <-> (6S)-5,6,7,8-tetrahydrofolate + 2 NAD(+)  (intracellular)
   Genes: EF1577

16. 5,10-methylenetetrahydrofolate:NAD+ oxidoreductase, EC 1.5.1.15, 1.5.1.5
   (6R)-5,10-methylenetetrahydrofolate + NAD(+) <-> NADH(2-) + (6R)-5,10-methenyltetrahydrofolate  (intracellular)
   Genes: EF0978 or MetaCyc_GHI1_954_MONOMER

17. 5-Formyltetrahydrofolate cyclo-ligase (ADP-forming), EC 6.3.3.2
   H(+) + ATP + 5-Formyltetrahydrofolate <-> H(+) + (6R)-5,10-methenyltetrahydrofolate + ADP + phosphate  (intracellular)
   Genes: EF2791

18. 5-Formiminotetrahydrofolate ammonia-lyase (cyclizing), EC 4.3.1.4
   2 H(+) + 5-formimidoyltetrahydrofolate(2-) <-> NH4(+) + (6R)-5,10-methenyltetrahydrofolate  (intracellular)

19. S-aminomethyldihydrolipoylprotein:(6S)-tetrahydrofolate aminomethyltransferase (ammonia-forming), EC 2.1.2.10
   NH4(+) + dihydrolipoylprotein + (6R)-5,10-methylenetetrahydrofolate <-> (6S)-5,6,7,8-tetrahydrofolate + S(8)-aminomethyldihydrolipoylprotein  (intracellular)
   Genes: EF2550

20. 5,6,7,8-tetrahydrofolate:NADP+ oxidoreductase, EC 1.5.1.3
   2 H(+) + 2 NADPH + folate <-> 2 NADP(+) + (6S)-5,6,7,8-tetrahydrofolate  (intracellular)
   Genes: EF1577

21. 5,10-Methylenetetrahydrofolate:D-alanine 2-hydroxymethyltransferase, EC 2.1.2.7
   D-alanine zwitterion + (6R)-5,10-methylenetetrahydrofolate + H2O <-> 2-methylserine zwitterion + (6S)-5,6,7,8-tetrahydrofolate  (intracellular)
   Genes: EF2550

22. Trimethylsulfonium:tetrahydrofolate N-methyltransferase, EC 2.1.1.19
   H(+) + 5-methyltetrahydrofolate(2-) + dimethyl sulfide <-> trimethylsulfonium + (6S)-5,6,7,8-tetrahydrofolate  (intracellular)

23. 5-Methyltetrahydrofolate:L-homocysteine S-methyltransferase, EC 2.1.1.13, 2.1.1.14
   L-methionine zwitterion + (6S)-5,6,7,8-tetrahydrofolate <-> homocysteine zwitterion + 5-methyltetrahydrofolate(2-)  (intracellular)
   Genes: MetaCyc_GHI1_401_MONOMER

24. 5-methyltetrahydrofolate:ferredoxin oxidoreductase, EC 1.5.7.1
   2 H(+) + 2 reduced ferredoxin + (6R)-5,10-methylenetetrahydrofolate <-> 2 oxidized ferredoxin + 5-methyltetrahydrofolate(2-)  (intracellular)

25. 5-methyltetrahydrofolate:NAD+ oxidoreductase, EC 1.5.1.20
   H(+) + NADH(2-) + (6R)-5,10-methylenetetrahydrofolate <-> 5-methyltetrahydrofolate(2-) + NAD(+)  (intracellular)

26. 5-Formiminotetrahydrofolate:glycine N-formiminotransferase, EC 2.1.2.4
   glycine + 5-formimidoyltetrahydrofolate(2-) <-> N-formimidoylglycine zwitterion + (6S)-5,6,7,8-tetrahydrofolate  (intracellular)
   Genes: MetaCyc_GHI1_1722_MONOMER

Genes: EF1779, EF1725, EF1778, MetaCyc_GHI1_1754_MONOMER, MetaCyc_GHI1_1753_MONOMER, EF1576, MetaCyc_GHI1_1562_MONOMER, EF2550, MetaCyc_GHI1_2497_MONOMER, EF1577, MetaCyc_GHI1_1563_MONOMER, EF0978, MetaCyc_GHI1_954_MONOMER, EF2791, EF3123, MetaCyc_GHI1_1703_MONOMER, MetaCyc_GHI1_401_MONOMER, MetaCyc_GHI1_1722_MONOMER

Subsystem: One carbon pool by folate